One subsystem of GCA_000010425.1 (dienerlab/2026_strain_course), a genome-scale metabolic model of an organism or community that the file does not name: 28 reactions and 9 genes.

reaction | equation | compartment | EC | gene rule | PMID
Ethanol:NAD+ oxidoreductase | NAD + Ethanol <=> H+ + NADH + Acetaldehyde | cytosol | 1.1.1.1 | AP009256_1_330 or AP009256_1_414 | -
(2R,3S)-3-methylmalate:NAD+ oxidoreductase | NAD + D-erythro-3-Methylmalate => CO2 + NADH + 2-Oxobutyrate | cytosol | 1.1.1.85 | AP009256_1_1392 | -
Glycerol:NAD+ oxidoreductase | NAD + Glycerol <=> H+ + NADH + D-Glyceraldehyde | cytosol | 1.1.1.1 | AP009256_1_1184 or AP009256_1_1451 or AP009256_1_330 or AP009256_1_414 or AP009256_1_906 | -
acetyl-CoA:3-methyl-2-oxobutanoate C-acetyltransferase (thioester-hydrolysing, carboxymethyl-forming) | H2O + Acetyl-CoA + 3-Methyl-2-oxobutanoate => H+ + CoA + 2-Isopropylmalate | cytosol | 2.3.3.13 | AP009256_1_154 | -
2-Isopropylmalate hydro-lyase | 2-Isopropylmalate <=> H2O + 2-Isopropylmaleate | cytosol | 4.2.1.33 | AP009256_1_188 and AP009256_1_189 | -
3-Isopropylmalate hydro-lyase | 3-Isopropylmalate <=> H2O + 2-Isopropylmaleate | cytosol | 4.2.1.33 | AP009256_1_188 and AP009256_1_189 | -
3-isopropylmalate dehydratase | 2-Isopropylmalate <=> 3-Isopropylmalate | cytosol | 4.2.1.33 | AP009256_1_188 and AP009256_1_189 | -
3-Isopropylmalate:NAD+ oxidoreductase | NAD + 3-Isopropylmalate <=> H+ + NADH + 2-isopropyl-3-oxosuccinate | cytosol | 1.1.1.85 | AP009256_1_1392 | -
2-Oxo-4-methyl-3-carboxypentanoate decarboxylation | H+ + 2-isopropyl-3-oxosuccinate => CO2 + 4MOP | cytosol | 1.1.1.85 | - | -
4-Methyl-2-oxopentanoate decarboxylase | H+ + 4MOP => CO2 + 3-Methylbutanal | cytosol | 4.1.1.72 | - | -
3-Methylbutanol:NAD(P) oxidoreductase | NAD + Isoamyl alcohol <=> H+ + NADH + 3-Methylbutanal | cytosol | 1.1.1.1 | AP009256_1_330 or AP009256_1_414 | -
3-isopropylmalate dehydrogenase | NAD + 3-Isopropylmalate => CO2 + NADH + 4MOP | cytosol | 1.1.1.85 | AP009256_1_1392 | -
Retinol:NAD+ oxidoreductase | NAD + Retinol <=> H+ + NADH + Retinal | cytosol | 1.1.1.1 | AP009256_1_330 or AP009256_1_414 | -
(R)-Mevalonate:NAD+ oxidoreductase | NADH + Mevaldate => NAD + Mevalonic acid | cytosol | 1.1.1.1 | AP009256_1_330 or AP009256_1_414 | -
Propane-1,3-diol:NAD+ 1-oxidoreductase | H+ + NADH + Propanal <=> NAD + Optal | cytosol | 1.1.1.1 | AP009256_1_330 or AP009256_1_414 | -
Phenylethylalcohol:NAD+ oxidoreductase | NAD + 2-phenylethanol <=> H+ + NADH + alpha-Tolualdehyde | cytosol | 1.1.1.1 | AP009256_1_330 or AP009256_1_414 | -
(3S)-3-Methyl-2-oxopentanoate carboxy-lyase | H+ + 3MOP => CO2 + 2-Methylbutanal | cytosol | 4.1.1.72 | - | -
4-Hydroxyphenylethanol:NAD+ oxidoreductase | NAD + Tyrosol <=> H+ + NADH + 4-Hydroxyphenylacetaldehyde | cytosol | 1.1.1.1 | AP009256_1_330 or AP009256_1_414 | -
rxn03282 | NAD + 5beta-Cholestane-3alpha,7alpha,26-triol <=> H+ + NADH + 3alpha,7alpha-Dihydroxy-5beta-cholestan-26-al | cytosol | 1.1.1.1 | AP009256_1_330 or AP009256_1_414 | -
3,4-Dihydroxyphenylethyleneglycol:NAD+ oxidoreductase | NAD + 3,4-Dihydroxyphenylethyleneglycol <=> H+ + NADH + 3,4-Dihydroxymandelaldehyde | cytosol | 1.1.1.1 | AP009256_1_330 or AP009256_1_414 | -
1-hydroxymethylnaphthalene:NAD+ oxidoreductase | NAD + 1-Naphthalenemethanol <=> H+ + NADH + 1-Naphthaldehyde | cytosol | 1.1.1.1 | AP009256_1_330 or AP009256_1_414 | -
(2-naphthyl)methanol:NAD+ oxidoreductase | NAD + (2-Naphthyl)methanol <=> H+ + NADH + 2-Naphthaldehyde | cytosol | 1.1.1.1 | AP009256_1_330 or AP009256_1_414 | -
Trichloroethanol:NAD+ oxidoreductase | H+ + NADH + Chloral hydrate => H2O + NAD + Trichloroethanol | cytosol | 1.1.1.1 | AP009256_1_330 or AP009256_1_414 | -
alcophosphamide:NAD+ oxidoreductase | H+ + NADH + Aldophosphamide <=> NAD + Alcophosphamide | cytosol | 1.1.1.1 | AP009256_1_330 or AP009256_1_414 | -
2-phenyl-1,3-propanediol monocarbamate:NAD+ oxidoreductase | NAD + 2-Phenyl-1,3-propanediol monocarbamate <=> H+ + NADH + 3-Carbamoyl-2-phenylpropionaldehyde | cytosol | 1.1.1.1 | AP009256_1_330 or AP009256_1_414 | -
4-hydroxy-5-phenyltetrahydro-1,3-oxazin-2-one:NAD+ oxidoreductase | NAD + 4-Hydroxy-5-phenyltetrahydro-1,3-oxazin-2-one <=> H+ + NADH + 5-Phenyl-1,3-oxazinane-2,4-dione | cytosol | 1.1.1.1 | AP009256_1_330 or AP009256_1_414 | -
trans-3-Chloro-2-propene-1-ol:NAD+ oxidoreductase | NAD + trans-3-Chloro-2-propene-1-ol <=> H+ + NADH + 3-Chloroallyl aldehyde | cytosol | 1.1.1.1 | AP009256_1_330 or AP009256_1_414 | -
cis-3-Chloro-2-propene-1-ol:NAD+ oxidoreductase | NAD + cis-3-Chloro-2-propene-1-ol <=> H+ + NADH + cis-3-Chloroallyl aldehyde | cytosol | 1.1.1.1 | AP009256_1_330 or AP009256_1_414 | -

Genes: AP009256_1_330, AP009256_1_414, AP009256_1_1392, AP009256_1_1184, AP009256_1_1451, AP009256_1_906, AP009256_1_154, AP009256_1_188, AP009256_1_189

Subsystem: 3-methylbutanol biosynthesis (engineered)